119857.297 (emmamglass/PATHGENN): Drug metabolism - cytochrome P450
Organism: Francisella tularensis subsp. holarctica
4 reactions and 6 genes.
The model file names no subsystems; reactions are grouped by the subsystem or pathway that their identifiers have in BiGG, VMH, KEGG or MetaCyc, so a group may be only a fragment of its pathway.
Identifiers like ftc:DA46_321 are KEGG genes, often of other species, which seem to stand in for this genome's matching genes.

- 2-Phenyl-1,3-propanediol monocarbamate + NAD <=> 3-Carbamoyl-2-phenylpropionaldehyde + NADH + H+ in the cytosol. 2-phenyl-1,3-propanediol monocarbamate:NAD+ oxidoreductase (EC 1.1.1.1), encoded by ftc:DA46_321 or ftn:FTN_0409 or ftm:FTM_0472.
- 4-Hydroxy-5-phenyltetrahydro-1,3-oxazin-2-one + NAD => 5-Phenyl-1,3-oxazinane-2,4-dione + NADH + H+ in the cytosol. 4-hydroxy-5-phenyltetrahydro-1,3-oxazin-2-one:NAD+ oxidoreductase (EC 1.1.1.1), encoded by ftc:DA46_321 or ftn:FTN_0409 or ftm:FTM_0472.
- Aldophosphamide + NADH + H+ <=> Alcophosphamide + NAD in the cytosol. alcophosphamide:NAD+ oxidoreductase (EC 1.1.1.1), encoded by ftc:DA46_321 or ftn:FTN_0409 or ftm:FTM_0472.
- GSH + Aldophosphamide <=> 4-Glutathionyl cyclophosphamide + H2O in the cytosol. 4-Glutathionyl Cyclophosphamide Hydrolase (EC 2.5.1.18), encoded by calo:Cal7507_4477 or osg:BST96_11080 or cep:Cri9333_1664.

Genes: ftc:DA46_321, ftn:FTN_0409, ftm:FTM_0472, calo:Cal7507_4477, osg:BST96_11080, cep:Cri9333_1664